Lactobacillus ruminis DSM 20403 = NBRC 102161 (Tjmoutinho/Lactobacillus): Reactions with no subsystem (part 2 of 3)
Organism: Ligilactobacillus ruminis DSM 20403 = NBRC 102161
350 reactions and 193 genes.

114. Lysophospholipase L1 (2-acylglycerophosphoethanolamine, n-C16:1) (periplasm), EC 3.1.1.5
   H2O + 1-Acyl-sn-glycero-3-phosphoethanolamine hexadec-9-enoyl ⇌ H+ + Glycerophosphoethanolamine + hexadecenoate  (cytosol)
   Genes: 1423798_._5_._peg_._1606

115. Lysophospholipase L2 (2-acylglycerophosphoethanolamine, n-C12:0), EC 3.1.1.5
   H2O + 2-Acyl-sn-glycero-3-phosphoethanolamine dodecanoyl ⇌ H+ + Glycerophosphoethanolamine + ddca  (cytosol)
   Genes: 1423798_._5_._peg_._1606

116. Lysophospholipase L1 (2-acylglycerophosphoethanolamine, n-C18:1) (periplasm), EC 3.1.1.5
   H2O + L-2-Lysophosphatidylethanolamine ⇌ H+ + Glycerophosphoethanolamine + octadecenoate  (cytosol)
   Genes: 1423798_._5_._peg_._1606

117. Lysophospholipase L2 (2-acylglycerophosphoethanolamine, n-C16:0), EC 3.1.1.5
   H2O + 2-Acyl-sn-glycero-3-phosphoethanolamine (n-C16:0) ⇌ H+ + Palmitate + Glycerophosphoethanolamine  (cytosol)
   Genes: 1423798_._5_._peg_._1606

118. Lysophospholipase L1 (2-acylglycerophosphotidate, n-C16:0) (periplasm), EC 3.1.1.5
   H2O + 1-hexadecanoyl-sn-glycerol 3-phosphate ⇌ 2 H+ + Glycerol-3-phosphate + Palmitate  (cytosol)
   Genes: 1423798_._5_._peg_._1606

119. isopentadecanoyl-CDPdiacylglycerol:sn-glycerol-3-phosphate 3-phosphatidyltransferase, EC 2.7.8.5
   Glycerol-3-phosphate + CDP-1,2-diisopentadecanoylglycerol ⇌ CMP + Diisopentadecanoylphosphatidylglycerophosphate  (cytosol)
   Genes: 1423798_._5_._peg_._1851

120. isopentadecanoyl-Phosphatidylglycerophosphate phosphohydrolase, EC 3.1.3.27
   H2O + Diisopentadecanoylphosphatidylglycerophosphate → Phosphate + H+ + Diisopentadecanoylphosphatidylglycerol  (cytosol)
   Genes: 1423798_._5_._peg_._742

121. Lysophospholipase L2 (2-acylglycerophosphotidate, n-C12:0), EC 3.1.1.5
   H2O + 2-dodecanoyl-sn-glycerol 3-phosphate ⇌ 2 H+ + Glycerol-3-phosphate + ddca  (cytosol)
   Genes: 1423798_._5_._peg_._1606

122. Lysophospholipase L1 (2-acylglycerophosphotidate, n-C12:0) (periplasm), EC 3.1.1.5
   H2O + 1-dodecanoyl-sn-glycerol 3-phosphate ⇌ H+ + Glycerol-3-phosphate + ddca  (cytosol)
   Genes: 1423798_._5_._peg_._1606

123. Lysophospholipase L2 (2-acylglycerophosphotidate, n-C18:1), EC 3.1.1.5
   H2O + 2-octadec-11-enoyl-sn-glycerol 3-phosphate ⇌ 2 H+ + Glycerol-3-phosphate + octadecenoate  (cytosol)
   Genes: 1423798_._5_._peg_._1606

124. Lysophospholipase L1 (2-acylglycerophosphotidate, n-C18:1) (periplasm), EC 3.1.1.5
   H2O + 1-octadec-11-enoyl-sn-glycerol 3-phosphate ⇌ 2 H+ + Glycerol-3-phosphate + octadecenoate  (cytosol)
   Genes: 1423798_._5_._peg_._1606

125. anteisopentadecanoyl-CDPdiacylglycerol:sn-glycerol-3-phosphate 3-phosphatidyltransferase, EC 2.7.8.5
   Glycerol-3-phosphate + CDP-1,2-dianteisopentadecanoylglycerol ⇌ CMP + Dianteisopentadecanoylphosphatidylglycerophosphate  (cytosol)
   Genes: 1423798_._5_._peg_._1851

126. anteisopentadecanoyl-Phosphatidylglycerophosphate phosphohydrolase, EC 3.1.3.27
   H2O + Dianteisopentadecanoylphosphatidylglycerophosphate → Phosphate + H+ + Dianteisopentadecanoylphosphatidylglycerol  (cytosol)
   Genes: 1423798_._5_._peg_._742

127. Phosphatidylglycerol synthase (n-C16:0), EC 2.7.8.5
   Glycerol-3-phosphate + CDP-1,2-dihexadecanoylglycerol ⇌ CMP + Phosphatidylglycerophosphate dihexadecanoyl  (cytosol)
   Genes: 1423798_._5_._peg_._1851

128. phosphatidylglycerol phosphate phosphatase (n-C16:0), EC 3.1.3.27
   H2O + Phosphatidylglycerophosphate dihexadecanoyl → Phosphate + H+ + Phosphatidylglycerol dihexadecanoyl  (cytosol)
   Genes: 1423798_._5_._peg_._742

129. Phosphatidylglycerol synthase (n-C18:1), EC 2.7.8.5
   Glycerol-3-phosphate + CDP-1,2-dioctadec-11-enoylglycerol ⇌ CMP + Phosphatidylglycerophosphate dioctadec-11-enoyl  (cytosol)
   Genes: 1423798_._5_._peg_._1851

130. phosphatidylglycerol phosphate phosphatase (n-C18:1), EC 3.1.3.27
   H2O + Phosphatidylglycerophosphate dioctadec-11-enoyl → Phosphate + H+ + Phosphatidylglycerol dioctadec-11-enoyl  (cytosol)
   Genes: 1423798_._5_._peg_._742

131. Lysophospholipase L2 (2-acylglycerophosphotidate, n-C18:0), EC 3.1.1.5
   H2O + 2-octadecanoyl-sn-glycerol 3-phosphate ⇌ 2 H+ + Glycerol-3-phosphate + ocdca  (cytosol)
   Genes: 1423798_._5_._peg_._1606

132. Lysophospholipase L1 (2-acylglycerophosphotidate, n-C18:0) (periplasm), EC 3.1.1.5
   H2O + 1-octadecanoyl-sn-glycerol 3-phosphate ⇌ H+ + Glycerol-3-phosphate + ocdca  (cytosol)
   Genes: 1423798_._5_._peg_._1606

133. isohexadecanoyl-CDPdiacylglycerol:sn-glycerol-3-phosphate 3-phosphatidyltransferase, EC 2.7.8.5
   Glycerol-3-phosphate + CDP-1,2-diisohexadecanoylglycerol ⇌ CMP + Diisohexadecanoylphosphatidylglycerophosphate  (cytosol)
   Genes: 1423798_._5_._peg_._1851

134. isohexadecanoyl-Phosphatidylglycerophosphate phosphohydrolase, EC 3.1.3.27
   H2O + Diisohexadecanoylphosphatidylglycerophosphate → Phosphate + H+ + Diisohexadecanoylphosphatidylglycerol  (cytosol)
   Genes: 1423798_._5_._peg_._742

135. Lysophospholipase L2 (2-acylglycerophosphotidate, n-C16:1), EC 3.1.1.5
   H2O + 2-hexadec-9-enoyl-sn-glycerol 3-phosphate ⇌ 2 H+ + Glycerol-3-phosphate + hexadecenoate  (cytosol)
   Genes: 1423798_._5_._peg_._1606

136. Phosphatidylglycerol synthase (n-C18:0), EC 2.7.8.5
   Glycerol-3-phosphate + CDP-1,2-dioctadecanoylglycerol ⇌ CMP + Phosphatidylglycerophosphate dioctadecanoyl  (cytosol)
   Genes: 1423798_._5_._peg_._1851

137. phosphatidylglycerol phosphate phosphatase (n-C18:0), EC 3.1.3.27
   H2O + Phosphatidylglycerophosphate dioctadecanoyl → Phosphate + H+ + Phosphatidylglycerol dioctadecanoyl  (cytosol)
   Genes: 1423798_._5_._peg_._742

138. stearoyl-cardiolipin synthase
   2 Phosphatidylglycerol dioctadecanoyl → Glycerol + Stearoylcardiolipin (B. subtilis)  (cytosol)

139. Lysophospholipase L2 (2-acylglycerophosphotidate, n-C16:0), EC 3.1.1.5
   H2O + 2-hexadecanoyl-sn-glycerol 3-phosphate ⇌ 2 H+ + Glycerol-3-phosphate + Palmitate  (cytosol)
   Genes: 1423798_._5_._peg_._1606

140. Phosphatidylglycerol synthase (n-C14:1), EC 2.7.8.5
   Glycerol-3-phosphate + CDP-1,2-ditetradec-7-enoylglycerol ⇌ CMP + Phosphatidylglycerophosphate ditetradec-7-enoyl  (cytosol)
   Genes: 1423798_._5_._peg_._1851

141. phosphatidylglycerol phosphate phosphatase (n-C14:1), EC 3.1.3.27
   H2O + Phosphatidylglycerophosphate ditetradec-7-enoyl → Phosphate + H+ + Phosphatidylglycerol ditetradec-7-enoyl  (cytosol)
   Genes: 1423798_._5_._peg_._742

142. Lysophospholipase L2 (2-acylglycerophosphotidate, n-C14:0), EC 3.1.1.5
   H2O + 2-tetradecanoyl-sn-glycerol 3-phosphate ⇌ 2 H+ + Glycerol-3-phosphate + Myristic acid  (cytosol)
   Genes: 1423798_._5_._peg_._1606

143. Phosphatidylglycerol synthase (n-C14:0), EC 2.7.8.5
   Glycerol-3-phosphate + CDP-1,2-ditetradecanoylglycerol ⇌ CMP + Phosphatidylglycerophosphate ditetradecanoyl  (cytosol)
   Genes: 1423798_._5_._peg_._1851

144. phosphatidylglycerol phosphate phosphatase (n-C14:0), EC 3.1.3.27
   H2O + Phosphatidylglycerophosphate ditetradecanoyl → Phosphate + H+ + Phosphatidylglycerol ditetradecanoyl  (cytosol)
   Genes: 1423798_._5_._peg_._742

145. Lysophospholipase L1 (2-acylglycerophosphotidate, n-C16:1) (periplasm), EC 3.1.1.5
   H2O + 1-hexadec-9-enoyl-sn-glycerol 3-phosphate ⇌ 2 H+ + Glycerol-3-phosphate + hexadecenoate  (cytosol)
   Genes: 1423798_._5_._peg_._1606

146. isotetradecanoyl-CDPdiacylglycerol:sn-glycerol-3-phosphate 3-phosphatidyltransferase, EC 2.7.8.5
   Glycerol-3-phosphate + CDP-1,2-diisotetradecanoylglycerol ⇌ CMP + Diisotetradecanoylphosphatidylglycerophosphate  (cytosol)
   Genes: 1423798_._5_._peg_._1851

147. isotetradecanoyl-Phosphatidylglycerophosphate phosphohydrolase, EC 3.1.3.27
   H2O + Diisotetradecanoylphosphatidylglycerophosphate → Phosphate + H+ + Diisotetradecanoylphosphatidylglycerol  (cytosol)
   Genes: 1423798_._5_._peg_._742

148. Lysophospholipase L1 (2-acylglycerophosphotidate, n-C14:0) (periplasm), EC 3.1.1.5
   H2O + 1-tetradecanoyl-sn-glycerol 3-phosphate ⇌ H+ + Glycerol-3-phosphate + Myristic acid  (cytosol)
   Genes: 1423798_._5_._peg_._1606

149. Phosphatidylglycerol synthase (n-C12:0), EC 2.7.8.5
   Glycerol-3-phosphate + CDP-1,2-didodecanoylglycerol ⇌ CMP + Phosphatidylglycerophosphate didodecanoyl  (cytosol)
   Genes: 1423798_._5_._peg_._1851

150. phosphatidylglycerol phosphate phosphatase (n-C14:0), EC 3.1.3.27
   H2O + Phosphatidylglycerophosphate didodecanoyl → Phosphate + H+ + Phosphatidylglycerol didodecanoyl  (cytosol)
   Genes: 1423798_._5_._peg_._742

151. Phosphatidylglycerol synthase (n-C16:1), EC 2.7.8.5
   Glycerol-3-phosphate + CDP-1,2-dihexadec-9-enoylglycerol ⇌ CMP + Phosphatidylglycerophosphate dihexadec-9-enoyl  (cytosol)
   Genes: 1423798_._5_._peg_._1851

152. phosphatidylglycerol phosphate phosphatase (n-C16:1), EC 3.1.3.27
   H2O + Phosphatidylglycerophosphate dihexadec-9-enoyl → Phosphate + H+ + Phosphatidylglycerol dihexadec-9-enoyl  (cytosol)
   Genes: 1423798_._5_._peg_._742

153. Lysophospholipase L2 (2-acylglycerophosphoethanolamine, n-C14:0), EC 3.1.1.5
   H2O + 2-Acyl-sn-glycero-3-phosphoethanolamine tetradecanoyl ⇌ H+ + Glycerophosphoethanolamine + Myristic acid  (cytosol)
   Genes: 1423798_._5_._peg_._1606

154. Lysophospholipase L2 (2-acylglycerophosphoethanolamine, n-C18:1), EC 3.1.1.5
   H2O + 2-Acyl-sn-glycero-3-phosphoethanolamine octadec-11-enoyl ⇌ H+ + Glycerophosphoethanolamine + octadecenoate  (cytosol)
   Genes: 1423798_._5_._peg_._1606

155. Lysophospholipase L2 (2-acylglycerophosphoethanolamine, n-C18:0), EC 3.1.1.5
   H2O + 2-Acyl-sn-glycero-3-phosphoethanolamine (n-C18:0) ⇌ H+ + Glycerophosphoethanolamine + ocdca  (cytosol)
   Genes: 1423798_._5_._peg_._1606

156. Lysophospholipase L1 (2-acylglycerophosphoethanolamine, n-C14:0) (periplasm), EC 3.1.1.5
   H2O + 1-Acyl-sn-glycero-3-phosphoethanolamine tetradecanoyl ⇌ H+ + Glycerophosphoethanolamine + Myristic acid  (cytosol)
   Genes: 1423798_._5_._peg_._1606

157. Lysophospholipase L1 (2-acylglycerophosphoethanolamine, n-C12:0) (periplasm), EC 3.1.1.5
   H2O + 1-Acyl-sn-glycero-3-phosphoethanolamine dodecanoyl ⇌ H+ + Glycerophosphoethanolamine + ddca  (cytosol)
   Genes: 1423798_._5_._peg_._1606

158. Lysophospholipase L1 (2-acylglycerophosphoethanolamine, n-C16:0) (periplasm), EC 3.1.1.5
   H2O + 1-Acyl-sn-glycero-3-phosphoethanolamine hexadecanoyl ⇌ H+ + Palmitate + Glycerophosphoethanolamine  (cytosol)
   Genes: 1423798_._5_._peg_._1606

159. Lysophospholipase L1 (2-acylglycerophosphoglycerol, n-C16:0) (periplasm), EC 3.1.1.5
   H2O + 1-Acyl-sn-glycero-3-phosphoglycerol hexadecanoyl ⇌ H+ + Palmitate + Glycerophosphoglycerol  (cytosol)
   Genes: 1423798_._5_._peg_._1606

160. Lysophospholipase L2 (2-acylglycerophosphoglycerol, n-C16:0), EC 3.1.1.5
   H2O + 2-Acyl-sn-glycero-3-phosphoglycerol hexadecanoyl ⇌ H+ + Palmitate + Glycerophosphoglycerol  (cytosol)
   Genes: 1423798_._5_._peg_._1606

161. Glycerophosphodiester phosphodiesterase (Glycerophosphoglycerol), EC 3.1.4.46
   H2O + Glycerophosphoglycerol → H+ + Glycerol-3-phosphate + Glycerol  (cytosol)
   Genes: 1423798_._5_._peg_._267 or 1423798_._5_._peg_._424

162. Lysophospholipase L1 (2-acylglycerophosphoglycerol, n-C16:1) (periplasm), EC 3.1.1.5
   H2O + 1-Acyl-sn-glycero-3-phosphoglycerol hexadec-9-enoyl ⇌ H+ + Glycerophosphoglycerol + hexadecenoate  (cytosol)
   Genes: 1423798_._5_._peg_._1606

163. Lysophospholipase L2 (2-acylglycerophosphoglycerol, n-C12:0), EC 3.1.1.5
   H2O + 2-Acyl-sn-glycero-3-phosphoglycerol dodecanoyl ⇌ H+ + ddca + Glycerophosphoglycerol  (cytosol)
   Genes: 1423798_._5_._peg_._1606

164. Lysophospholipase L1 (2-acylglycerophosphoglycerol, n-C12:0) (periplasm), EC 3.1.1.5
   H2O + 1-Acyl-sn-glycero-3-phosphoglycerol dodecanoyl ⇌ H+ + ddca + Glycerophosphoglycerol  (cytosol)
   Genes: 1423798_._5_._peg_._1606

165. Lysophospholipase L1 (2-acylglycerophosphoglycerol, n-C18:0) (periplasm), EC 3.1.1.5
   H2O + 1-Acyl-sn-glycero-3-phosphoglycerol octadecanoyl ⇌ H+ + ocdca + Glycerophosphoglycerol  (cytosol)
   Genes: 1423798_._5_._peg_._1606

166. Lysophospholipase L2 (2-acylglycerophosphoglycerol, n-C18:0), EC 3.1.1.5
   H2O + 2-Acyl-sn-glycero-3-phosphoglycerol octadecanoyl ⇌ H+ + ocdca + Glycerophosphoglycerol  (cytosol)
   Genes: 1423798_._5_._peg_._1606

167. Phospholipase A1 (phosphatidate, n-C18:0) (periplasm), EC 3.1.1.32
   H+ + ocdca + 2-octadecanoyl-sn-glycerol 3-phosphate → H2O + 1,2-dioctadecanoyl-sn-glycerol 3-phosphate  (cytosol)

168. CDP-diacylglycerol synthetase (n-C18:0), EC 2.7.7.41
   CTP + 1,2-dioctadecanoyl-sn-glycerol 3-phosphate ⇌ PPi + H+ + CDP-1,2-dioctadecanoylglycerol  (cytosol)
   Genes: 1423798_._5_._peg_._1240

169. Phosphatidylserine syntase (n-C18:0), EC 2.7.8.8
   L-Serine + CDP-1,2-dioctadecanoylglycerol → CMP + 2 H+ + phosphatidylserine dioctadecanoyl  (cytosol)
   Genes: 1423798_._5_._peg_._1844

170. Phosphatidylserine decarboxylase (n-C18:0), EC 4.1.1.65
   2 H+ + phosphatidylserine dioctadecanoyl ⇌ CO2 + phosphatidylethanolamine dioctadecanoyl  (cytosol)
   Genes: 1423798_._5_._peg_._1845

171. diacylglycerol kinase (n-C18:0), EC 2.7.1.107
   ATP + 1,2-Diacyl-sn-glycerol dioctadecanoyl ⇌ ADP + 1,2-dioctadecanoyl-sn-glycerol 3-phosphate  (cytosol)
   Genes: 1423798_._5_._peg_._822

172. Lysophospholipase L1 (2-acylglycerophosphoglycerol, n-C14:1) (periplasm), EC 3.1.1.5
   H2O + 1-Acyl-sn-glycero-3-phosphoglycerol tetradec-7-enoyl ⇌ H+ + Glycerophosphoglycerol + tetradecenoate  (cytosol)
   Genes: 1423798_._5_._peg_._1606

173. Lysophospholipase L2 (2-acylglycerophosphoglycerol, n-C14:0), EC 3.1.1.5
   H2O + 2-Acyl-sn-glycero-3-phosphoglycerol tetradecanoyl ⇌ H+ + Glycerophosphoglycerol + Myristic acid  (cytosol)
   Genes: 1423798_._5_._peg_._1606

174. Lysophospholipase L2 (2-acylglycerophosphoglycerol, n-C18:1), EC 3.1.1.5
   H2O + 2-Acyl-sn-glycero-3-phosphoglycerol octadec-11-enoyl ⇌ H+ + Glycerophosphoglycerol + octadecenoate  (cytosol)
   Genes: 1423798_._5_._peg_._1606

175. Lysophospholipase L1 (2-acylglycerophosphoglycerol, n-C14:0) (periplasm), EC 3.1.1.5
   H2O + 1-Acyl-sn-glycero-3-phosphoglycerol tetradecanoyl ⇌ H+ + Glycerophosphoglycerol + Myristic acid  (cytosol)
   Genes: 1423798_._5_._peg_._1606

176. Lysophospholipase L1 (2-acylglycerophosphoglycerol, n-C18:1) (periplasm), EC 3.1.1.5
   H2O + 1-Acyl-sn-glycero-3-phosphoglycerol octadec-11-enoyl ⇌ H+ + Glycerophosphoglycerol + octadecenoate  (cytosol)
   Genes: 1423798_._5_._peg_._1606

177. Lysophospholipase L2 (2-acylglycerophosphoglycerol, n-C16:1), EC 3.1.1.5
   H2O + 2-Acyl-sn-glycero-3-phosphoglycerol hexadec-9-enoyl ⇌ H+ + Glycerophosphoglycerol + hexadecenoate  (cytosol)
   Genes: 1423798_._5_._peg_._1606

178. Lysophospholipase L2 (2-acylglycerophosphoethanolamine, n-C16:1), EC 3.1.1.5
   H2O + 2-Acyl-sn-glycero-3-phosphoethanolamine hexadec-9-enoyl ⇌ H+ + Glycerophosphoethanolamine + hexadecenoate  (cytosol)
   Genes: 1423798_._5_._peg_._1606

179. Lysophospholipase L1 (2-acylglycerophosphoethanolamine, n-C14:1) (periplasm), EC 3.1.1.5
   H2O + 1-Acyl-sn-glycero-3-phosphoethanolamine tetradec-7-enoyl ⇌ H+ + Glycerophosphoethanolamine + tetradecenoate  (cytosol)
   Genes: 1423798_._5_._peg_._1606

180. rxn03463, EC 2.4.99.8
   CMP-N-acetylneuraminate + GT1a ⇌ CMP + H+ + GQ1  (cytosol)
   Genes: 1423798_._5_._peg_._124

181. Acylneuraminyl hydrolase, EC 3.2.1.18
   Neu5Ac + GT1b ⇌ H2O + GQ1  (cytosol)
   Genes: 1423798_._5_._peg_._377

182. Lactose galactohydrolase, EC 3.2.1.108, 3.2.1.23
   H2O + LACT ⇌ D-Glucose + Galactose  (cytosol)
   Genes: 1423798_._5_._peg_._1504 or 1423798_._5_._peg_._1504

183. Maltodextrin glucosidase (maltopentaose)
   H2O + Maltopentaose ⇌ D-Glucose + Maltotetraose  (cytosol)
   Genes: 1423798_._5_._peg_._168

184. Maltodextrin glucosidase (maltohexaose)
   H2O + Maltohexaose ⇌ D-Glucose + Maltopentaose  (cytosol)
   Genes: 1423798_._5_._peg_._168

185. Maltodextrin glucosidase (maltotetraose)
   H2O + Maltotetraose ⇌ D-Glucose + Amylotriose  (cytosol)
   Genes: 1423798_._5_._peg_._168

186. D-glucose aldose-ketose-isomerase, EC 5.3.1.5
   D-Glucose ⇌ D-Fructose  (cytosol)
   Genes: 1423798_._5_._peg_._943

187. ATP:D-fructose 6-phosphotransferase, EC 2.7.1.1, 2.7.1.4
   ATP + D-Fructose ⇌ ADP + H+ + D-fructose-6-phosphate  (cytosol)
   Genes: 1423798_._5_._peg_._108

188. ITP:D-fructose-6-phosphate 1-phosphotransferase, EC 2.7.1.11
   ITP + D-fructose-6-phosphate ⇌ H+ + IDP + D-fructose-1,6-bisphosphate  (cytosol)
   Genes: 1423798_._5_._peg_._1723 or 1423798_._5_._peg_._1837

189. UTP:D-fructose-6-phosphate 1-phosphotransferase, EC 2.7.1.11
   UTP + D-fructose-6-phosphate ⇌ UDP + H+ + D-fructose-1,6-bisphosphate  (cytosol)
   Genes: 1423798_._5_._peg_._1723 or 1423798_._5_._peg_._1837

190. ADP:D-fructose-6-phosphate 1-phosphotransferase, EC 2.7.1.146
   ADP + D-fructose-6-phosphate ⇌ AMP + 2 H+ + D-fructose-1,6-bisphosphate  (cytosol)
   Genes: 1423798_._5_._peg_._924

191. CTP:D-fructose-6-phosphate 1-phosphotransferase, EC 2.7.1.11
   CTP + D-fructose-6-phosphate ⇌ H+ + CDP + D-fructose-1,6-bisphosphate  (cytosol)
   Genes: 1423798_._5_._peg_._1723 or 1423798_._5_._peg_._1837

192. D-mannose-6-phosphate aldose-ketose-isomerase, EC 5.3.1.8
   D-mannose-6-phosphate ⇌ D-fructose-6-phosphate  (cytosol)
   Genes: 1423798_._5_._peg_._1414

193. D-glucose-6-phosphate aldose-ketose-isomerase, EC 5.3.1.9
   D-glucose-6-phosphate ⇌ D-fructose-6-phosphate  (cytosol)
   Genes: 1423798_._5_._peg_._943

194. Maltodextrin glucosidase (maltoheptaose)
   H2O + Maltoheptaose ⇌ D-Glucose + Maltohexaose  (cytosol)
   Genes: 1423798_._5_._peg_._168

195. beta-glucosidase (methyl-alpha-D-glucoside), EC 3.2.1.21
   H2O + alpha-Methyl-D-glucoside ⇌ D-Glucose + Methanol  (cytosol)
   Genes: 1423798_._5_._peg_._377

196. beta-glucosidase, EC 3.2.1.21
   H2O + beta-Methylglucoside ⇌ D-Glucose + Methanol  (cytosol)
   Genes: 1423798_._5_._peg_._377

197. Gal-beta1->3GalNAc-beta1->4Gal-beta1->4Glc-beta1->1'Cer galactohydrolase, EC 3.2.1.23
   H2O + GA1 ⇌ Galactose + GA2  (cytosol)
   Genes: 1423798_._5_._peg_._1504

198. rxn06752, EC 3.2.1.18
   H2O + GM2 ⇌ Neu5Ac + GA2  (cytosol)
   Genes: 1423798_._5_._peg_._377

199. rxn06394, EC 3.2.1.18
   Neu5Ac + LacCer ⇌ H2O + GM3  (cytosol)
   Genes: 1423798_._5_._peg_._377

200. rxn03467, EC 3.2.1.18
   H2O + GT1b ⇌ Neu5Ac + GD1b  (cytosol)
   Genes: 1423798_._5_._peg_._377

201. rxn06760, EC 3.2.1.18
   Neu5Ac + GM1 ⇌ H2O + GD1a  (cytosol)
   Genes: 1423798_._5_._peg_._377

202. rxn03185, EC 2.4.99.8
   CMP-N-acetylneuraminate + GD1a ⇌ CMP + H+ + GT1b  (cytosol)
   Genes: 1423798_._5_._peg_._124

203. rxn06759, EC 2.4.99.8
   CMP-N-acetylneuraminate + GM1 ⇌ CMP + H+ + GD1b  (cytosol)
   Genes: 1423798_._5_._peg_._124

204. ATP:nucleoside-phosphate phosphotransferase, EC 2.7.4.4
   ATP + Nucleoside phosphate ⇌ ADP + NDP  (cytosol)
   Genes: 1423798_._5_._peg_._900

205. myristoyl-lipoteichoic acid synthesis (n=24), unlinked, D-alanine substituted
   24 ATP + 24 D-Alanine + Myristoyllipoteichoic acid (n=24), linked, unsubstituted → 24 PPi + 24 AMP + 50 H+ + Myristoyllipoteichoic acid (n=24), linked, D-alanine substituted  (cytosol)
   Genes: 1423798_._5_._peg_._1779

206. diacylglycerol kinase (n-C14:1), EC 2.7.1.107
   ATP + 1,2-Diacyl-sn-glycerol ditetradec-7-enoyl ⇌ ADP + 1,2-ditetradec-7-enoyl-sn-glycerol 3-phosphate  (cytosol)
   Genes: 1423798_._5_._peg_._822

207. CDP-diacylglycerol synthetase (n-C14:1), EC 2.7.7.41
   CTP + 1,2-ditetradec-7-enoyl-sn-glycerol 3-phosphate ⇌ PPi + H+ + CDP-1,2-ditetradec-7-enoylglycerol  (cytosol)
   Genes: 1423798_._5_._peg_._1240

208. Phosphatidylserine syntase (n-C14:1), EC 2.7.8.8
   L-Serine + CDP-1,2-ditetradec-7-enoylglycerol → CMP + 2 H+ + phosphatidylserine ditetradec-7-enoyl  (cytosol)
   Genes: 1423798_._5_._peg_._1844

209. Phosphatidylserine decarboxylase (n-C14:1), EC 4.1.1.65
   2 H+ + phosphatidylserine ditetradec-7-enoyl ⇌ CO2 + phosphatidylethanolamine ditetradec-7-enoyl  (cytosol)
   Genes: 1423798_._5_._peg_._1845

210. O3-acetyl-L-serine:thiosulfate 2-amino-2-carboxyethyltransferase (reducing, L-cysteine-forming), EC 2.5.1.47, 2.5.1.49
   H2S2O3 + O-Acetyl-L-serine + trdrd → Acetate + H+ + Sulfite + L-Cysteine + trdox  (cytosol)
   Genes: 1423798_._5_._peg_._563

211. rxn02687, EC 1.1.1.379, 1.2.1.-
   NAD + (R)-Mandelate ⇌ NADH + H+ + Benzoylformate  (cytosol)
   Genes: 1423798_._5_._peg_._1033

212. ATP:sedoheptulose 1-phosphotransferase, EC 2.7.1.3
   ATP + Volemulose ⇌ ADP + Sedoheptulose 1-phosphate  (cytosol)
   Genes: 1423798_._5_._peg_._2189

213. reduced-riboflavin:NAD+ oxidoreductase, EC 1.5.1.30, 1.5.1.41
   NADH + 2 H+ + Riboflavin ⇌ NAD + Reduced riboflavin  (cytosol)
   Genes: 1423798_._5_._peg_._121

214. NAD kinase (dTTP), EC 2.7.1.23
   NAD + TTP ⇌ NADP + H+ + dTDP  (cytosol)
   Genes: 1423798_._5_._peg_._1946

215. methionyl aminopeptidase
   H2O + gly-pro-L → Glycine + L-Proline  (cytosol)
   Genes: 1423798_._5_._peg_._2026 or 1423798_._5_._peg_._117

216. lactate oxidation, EC 1.1.2.3
   L-Lactate + Ubiquinone-8 → Pyruvate + Ubiquinol-8  (cytosol)
   Genes: 1423798_._5_._peg_._1622 or 1423798_._5_._peg_._2032

217. isopentadecanoyl-Diacylglycerol kinase, EC 2.7.1.107
   ATP + 1,2-Diisopentadecanoyl-sn-glycerol ⇌ ADP + 1,2-diisopentadecanoyl-sn-glycerol 3-phosphate  (cytosol)
   Genes: 1423798_._5_._peg_._822

218. isopentadecanoyl-phosphatidate cytidylyltransferase, EC 2.7.7.41
   CTP + 1,2-diisopentadecanoyl-sn-glycerol 3-phosphate ⇌ PPi + H+ + CDP-1,2-diisopentadecanoylglycerol  (cytosol)
   Genes: 1423798_._5_._peg_._1240

219. isopentadecanoyl-CDPdiacylglycerol-serine O-phosphatidyltransferase, EC 2.7.8.8
   L-Serine + CDP-1,2-diisopentadecanoylglycerol → CMP + 2 H+ + Diisopentadecanoylphosphatidylserine  (cytosol)
   Genes: 1423798_._5_._peg_._1844

220. isopentadecanoyl-phosphatidylserine decarboxylase, EC 4.1.1.65
   2 H+ + Diisopentadecanoylphosphatidylserine ⇌ CO2 + Diisopentadecanoylphosphatidylethanolamine  (cytosol)
   Genes: 1423798_._5_._peg_._1845

221. Biuret amidohydrolase, EC 3.5.1.84
   H2O + H+ + Biuret ⇌ CO2 + NH3 + Urea  (cytosol)
   Genes: 1423798_._5_._peg_._1828 or 1423798_._5_._peg_._1866

222. diacylglycerol kinase (n-C18:1), EC 2.7.1.107
   ATP + 1,2-Diacyl-sn-glycerol dioctadec-11-enoyl ⇌ ADP + 1,2-dioctadec-11-enoyl-sn-glycerol 3-phosphate  (cytosol)
   Genes: 1423798_._5_._peg_._822

223. CDP-diacylglycerol synthetase (n-C18:1), EC 2.7.7.41
   CTP + 1,2-dioctadec-11-enoyl-sn-glycerol 3-phosphate ⇌ PPi + H+ + CDP-1,2-dioctadec-11-enoylglycerol  (cytosol)
   Genes: 1423798_._5_._peg_._1240

224. Phosphatidylserine syntase (n-C18:1), EC 2.7.8.8
   L-Serine + CDP-1,2-dioctadec-11-enoylglycerol → CMP + 2 H+ + phosphatidylserine dioctadec-11-enoyl  (cytosol)
   Genes: 1423798_._5_._peg_._1844

225. Phosphatidylserine decarboxylase (n-C18:1), EC 4.1.1.65
   2 H+ + phosphatidylserine dioctadec-11-enoyl ⇌ CO2 + phosphatidylethanolamine dioctadec-11-enoyl  (cytosol)
   Genes: 1423798_._5_._peg_._1845

226. diacylglycerol kinase (n-C16:0), EC 2.7.1.107
   ATP + 1,2-Diacyl-sn-glycerol dihexadecanoyl ⇌ ADP + 1,2-dihexadecanoyl-sn-glycerol 3-phosphate  (cytosol)
   Genes: 1423798_._5_._peg_._822

227. CDP-diacylglycerol synthetase (n-C16:0), EC 2.7.7.41
   CTP + 1,2-dihexadecanoyl-sn-glycerol 3-phosphate ⇌ PPi + H+ + CDP-1,2-dihexadecanoylglycerol  (cytosol)
   Genes: 1423798_._5_._peg_._1240

228. Phosphatidylserine syntase (n-C16:0), EC 2.7.8.8
   L-Serine + CDP-1,2-dihexadecanoylglycerol → CMP + 2 H+ + phosphatidylserine dihexadecanoyl  (cytosol)
   Genes: 1423798_._5_._peg_._1844

229. Phosphatidylserine decarboxylase (n-C16:0), EC 4.1.1.65
   2 H+ + phosphatidylserine dihexadecanoyl ⇌ CO2 + phosphatidylethanolamine dihexadecanoyl  (cytosol)
   Genes: 1423798_._5_._peg_._1845

230. isopentadecanoyl-lipoteichoic acid synthesis (n=24), unlinked, D-alanine substituted
   24 ATP + 24 D-Alanine + Isopentadecanoyllipoteichoic acid (n=24), linked, unsubstituted → 24 PPi + 24 AMP + 48 H+ + Isopentadecanoyllipoteichoic acid (n=24), linked, D-alanine substituted  (cytosol)
   Genes: 1423798_._5_._peg_._1779

231. 14-methyl-trans-pentadec-2-enoyl-ACP:NAD+ oxidoreductase (A-specific), EC 1.3.1.0
   NADH + H+ + 14-methyl-trans-pentadec-2-enoyl-ACP → NAD + 14-methyl-pentadecanoyl-ACP  (cytosol)
   Genes: 1423798_._5_._peg_._1453

232. Undecaprenyl-diphospho-N-acetylmuramoyl-(N-acetylglucosamine)-, EC 6.3.1.2
   ATP + NH3 + Undecaprenyl-diphospho-N-acetylmuramoyl-(N-acetylglucosamine)-L-alanyl-D-glutamyl-L-lysyl-D-alanyl-D-alanine → ADP + Phosphate + H+ + Undecaprenyl-diphospho-N-acetylmuramoyl-(N-acetylglucosamine)-L-alanyl-D-glutaminyl-L-lysyl-D-alanyl-D-alanine  (cytosol)
   Genes: 1423798_._5_._peg_._2207

233. 10-methyl-trans-undec-2-enoyl-ACP:NAD+ oxidoreductase (A-specific), EC 1.3.1.0
   NADH + H+ + 10-methyl-trans-undec-2-enoyl-ACP → NAD + 10-methyl-undecanoyl-ACP  (cytosol)
   Genes: 1423798_._5_._peg_._1453

234. 10-methyl-undecanoyl-ACP:malonyl-[acyl-carrier-protein] C-acyltransferase (decarboxylating), EC 2.3.1.0
   Malonyl-acyl-carrierprotein- + 10-methyl-undecanoyl-ACP → CO2 + ACP + 12-methyl-3-oxo-tridecanoyl-ACP  (cytosol)
   Genes: (1423798_._5_._peg_._1463 or 1423798_._5_._peg_._491) and 1423798_._5_._peg_._1459

235. 6-methyl-trans-hept-2-enoyl-ACP:NAD+ oxidoreductase (A-specific), EC 1.3.1.0
   NADH + H+ + 6-methyl-trans-hept-2-enoyl-ACP → NAD + 6-methyl-heptanoyl-ACP  (cytosol)
   Genes: 1423798_._5_._peg_._1453

236. 6-methyl-heptanoyl-ACP:malonyl-[acyl-carrier-protein] C-acyltransferase (decarboxylating), EC 2.3.1.0
   Malonyl-acyl-carrierprotein- + 6-methyl-heptanoyl-ACP → CO2 + ACP + 8-methyl-3-oxo-nonanoyl-ACP  (cytosol)
   Genes: (1423798_._5_._peg_._1463 or 1423798_._5_._peg_._491) and 1423798_._5_._peg_._1459

237. guanylate kinase (GMP:dATP)
   H+ + dATP + GMP ⇌ GDP + dADP  (cytosol)
   Genes: 1423798_._5_._peg_._900

238. rxn03282, EC 1.1.1.1
   NAD + 5beta-Cholestane-3alpha,7alpha,26-triol ⇌ NADH + H+ + 3alpha,7alpha-Dihydroxy-5beta-cholestan-26-al  (cytosol)
   Genes: 1423798_._5_._peg_._1531 or 1423798_._5_._peg_._1871 or 1423798_._5_._peg_._721

239. Isomaltose 6-alpha-D-glucanohydrolase, EC 3.2.1.10
   H2O + Brachiose → 2 D-Glucose  (cytosol)
   Genes: 1423798_._5_._peg_._168